One subsystem of FNEF8-bin_6_1 (celawson87/reverseEcology), a genome-scale metabolic model of an organism or community that the file does not name: 26 reactions and 12 genes.
The model file names no subsystems; reactions are grouped by the subsystem or pathway that their identifiers have in BiGG, VMH, KEGG or MetaCyc, so a group may be only a fragment of its pathway.

1. Dodecanoyl acyl carrier protein malonyl CoA C acyltransferasedecarboxylating oxoacyl and enoyl reducing, EC 1.3.1.9, 2.3.1.86
   NADH + H+ + (2E)-Dodecenoyl-[acp] → NAD + Dodecanoyl-ACP  (cytosol)
   Genes: FNEF8-bin_6_._genome_._CDS_._4112

2. dodecanoyl acyl carrier protein malonyl acyl carrier protein C acyltransferase decarboxylating, EC 2.3.1.179, 2.3.1.180, 2.3.1.41
   H+ + Dodecanoyl-ACP + Malonyl-acyl-carrierprotein- → CO2 + 3-oxotetradecanoyl-acp + ACP  (cytosol)
   Genes: FNEF8-bin_6_._genome_._CDS_._3900 and FNEF8-bin_6_._genome_._CDS_._3896

3. 3R 3 Hydroxytetradecanoyl acyl carrier protein NADP oxidoreductase, EC 1.1.1.100, 2.3.1.85, 2.3.1.86
   NADP + HMA ⇌ NADPH + H+ + 3-oxotetradecanoyl-acp  (cytosol)
   Genes: FNEF8-bin_6_._genome_._CDS_._3262 or FNEF8-bin_6_._genome_._CDS_._3414 or FNEF8-bin_6_._genome_._CDS_._3898 or FNEF8-bin_6_._genome_._CDS_._4570

4. Acyl carrier protein acetyltransferase
   CoA + hexadecanoyl-acp ⇌ Palmitoyl-CoA + ACP  (cytosol)
   Genes: FNEF8-bin_6_._genome_._CDS_._3899

5. Malonyl CoA acyl carrier protein S malonyltransferase, EC 2.3.1.39, 2.3.1.85, 2.3.1.86
   Malonyl-CoA + ACP ⇌ CoA + Malonyl-acyl-carrierprotein-  (cytosol)
   Genes: FNEF8-bin_6_._genome_._CDS_._3899

6. butyryl acyl carrier protein malonyl acyl carrier protein C acyltransferase decarboxylating, EC 2.3.1.179, 2.3.1.180, 2.3.1.41
   H+ + Butyryl-ACP + Malonyl-acyl-carrierprotein- → CO2 + 3-Oxohexanoyl-[acp] + ACP  (cytosol)
   Genes: FNEF8-bin_6_._genome_._CDS_._3900 and FNEF8-bin_6_._genome_._CDS_._3896

7. (3R)-3-Hydroxyhexanoyl-[acyl-carrier-protein]:NADP+ oxidoreductase, EC 1.1.1.100, 2.3.1.85, 2.3.1.86
   NADP + D-3-Hydroxyhexanoyl-[acp] ⇌ NADPH + H+ + 3-Oxohexanoyl-[acp]  (cytosol)
   Genes: FNEF8-bin_6_._genome_._CDS_._3262 or FNEF8-bin_6_._genome_._CDS_._3414 or FNEF8-bin_6_._genome_._CDS_._4570 or FNEF8-bin_6_._genome_._CDS_._3898

8. acetyl-CoA:[acyl-carrier-protein] S-acetyltransferase, EC 2.3.1.179, 2.3.1.180, 2.3.1.38
   Acetyl-CoA + ACP ⇌ CoA + Acetyl-ACP  (cytosol)
   Genes: FNEF8-bin_6_._genome_._CDS_._3896 and FNEF8-bin_6_._genome_._CDS_._3900

9. Acyl acyl carrier protein malonyl acyl carrier protein C acyltransferase decarboxylating, EC 2.3.1.179, 2.3.1.180, 2.3.1.41
   H+ + Malonyl-acyl-carrierprotein- + Acetyl-ACP → CO2 + Acetoacetyl-ACP + ACP  (cytosol)
   Genes: FNEF8-bin_6_._genome_._CDS_._3896 and FNEF8-bin_6_._genome_._CDS_._3900

10. (3R)-3-Hydroxybutanoyl-[acyl-carrier protein]:NADP+ oxidoreductase, EC 1.1.1.100, 2.3.1.85, 2.3.1.86
   NADP + (R)-3-Hydroxybutanoyl-[acyl-carrier protein] ⇌ NADPH + H+ + Acetoacetyl-ACP  (cytosol)
   Genes: FNEF8-bin_6_._genome_._CDS_._3414 or FNEF8-bin_6_._genome_._CDS_._3898 or FNEF8-bin_6_._genome_._CDS_._4570 or FNEF8-bin_6_._genome_._CDS_._3262

11. hexanoyl acyl carrier protein malonyl acyl carrier protein C acyltransferase decarboxylating, EC 2.3.1.179, 2.3.1.180, 2.3.1.41
   H+ + Hexanoyl-ACP + Malonyl-acyl-carrierprotein- → CO2 + 3-oxooctanoyl-acp + ACP  (cytosol)
   Genes: FNEF8-bin_6_._genome_._CDS_._3896 and FNEF8-bin_6_._genome_._CDS_._3900

12. (3R)-3-Hydroxyoctanoyl-[acyl-carrier-protein]:NADP+ oxidoreductase, EC 1.1.1.100, 2.3.1.85, 2.3.1.86
   NADP + (R)-3-Hydroxyoctanoyl-[acyl-carrier protein] ⇌ NADPH + H+ + 3-oxooctanoyl-acp  (cytosol)
   Genes: FNEF8-bin_6_._genome_._CDS_._4570 or FNEF8-bin_6_._genome_._CDS_._3898 or FNEF8-bin_6_._genome_._CDS_._3414 or FNEF8-bin_6_._genome_._CDS_._3262

13. Decanoyl acyl carrier protein malonyl acyl carrier protein C acyltransferase decarboxylating, EC 2.3.1.179, 2.3.1.180, 2.3.1.41
   H+ + Decanoyl-ACP + Malonyl-acyl-carrierprotein- → CO2 + 3-oxododecanoyl-acp + ACP  (cytosol)
   Genes: FNEF8-bin_6_._genome_._CDS_._3896 and FNEF8-bin_6_._genome_._CDS_._3900

14. (3R)-3-Hydroxydodecanoyl-[acyl-carrier-protein]:NADP+ oxidoreductase, EC 1.1.1.100, 2.3.1.85, 2.3.1.86
   NADP + D-3-Hydroxydodecanoyl-[acp] ⇌ NADPH + H+ + 3-oxododecanoyl-acp  (cytosol)
   Genes: FNEF8-bin_6_._genome_._CDS_._3262 or FNEF8-bin_6_._genome_._CDS_._3414 or FNEF8-bin_6_._genome_._CDS_._4570 or FNEF8-bin_6_._genome_._CDS_._3898

15. Tetradecanoyl acyl carrier protein malonyl acyl carrier protein C acyltransferase decarboxylating, EC 2.3.1.179, 2.3.1.180, 2.3.1.41
   H+ + Myristoyl-ACP + Malonyl-acyl-carrierprotein- → CO2 + 3-oxohexadecanoyl-acp + ACP  (cytosol)
   Genes: FNEF8-bin_6_._genome_._CDS_._3900 and FNEF8-bin_6_._genome_._CDS_._3896

16. (3R)-3-Hydroxypalmitoyl-[acyl-carrier-protein]:NADP+ oxidoreductase, EC 1.1.1.100, 2.3.1.85, 2.3.1.86
   NADP + R-3-hydroxypalmitoyl-acyl-carrierprotein- ⇌ NADPH + H+ + 3-oxohexadecanoyl-acp  (cytosol)
   Genes: FNEF8-bin_6_._genome_._CDS_._3898 or FNEF8-bin_6_._genome_._CDS_._4570 or FNEF8-bin_6_._genome_._CDS_._3414 or FNEF8-bin_6_._genome_._CDS_._3262

17. Octanoyl acyl carrier protein malonyl acyl carrier protein C acyltransferase decarboxylating, EC 2.3.1.179, 2.3.1.180, 2.3.1.41
   H+ + Octanoyl-ACP + Malonyl-acyl-carrierprotein- → CO2 + 3-oxodecanoyl-acp + ACP  (cytosol)
   Genes: FNEF8-bin_6_._genome_._CDS_._3896 and FNEF8-bin_6_._genome_._CDS_._3900

18. (3R)-3-Hydroxydecanoyl-[acyl-carrier-protein]:NADP+ oxidoreductase, EC 1.1.1.100, 2.3.1.85, 2.3.1.86
   NADP + (R)-3-Hydroxydecanoyl-[acyl-carrier protein] ⇌ NADPH + H+ + 3-oxodecanoyl-acp  (cytosol)
   Genes: FNEF8-bin_6_._genome_._CDS_._3262 or FNEF8-bin_6_._genome_._CDS_._4570 or FNEF8-bin_6_._genome_._CDS_._3898 or FNEF8-bin_6_._genome_._CDS_._3414

19. Decanoyl acyl carrier protein malonyl CoA C acyltransferasedecarboxylating oxoacyl and enoyl reducing, EC 1.3.1.9, 2.3.1.86
   NADH + H+ + (2E)-Decenoyl-[acp] → NAD + Decanoyl-ACP  (cytosol)
   Genes: FNEF8-bin_6_._genome_._CDS_._4112

20. Butyryl acyl carrier protein malonyl CoA C acyltransferasedecarboxylating oxoacyl and enoyl reducing, EC 1.3.1.9, 2.3.1.86
   NADH + H+ + But-2-enoyl-[acyl-carrier protein] → NAD + Butyryl-ACP  (cytosol)
   Genes: FNEF8-bin_6_._genome_._CDS_._4112

21. rxn07579, EC 1.3.1.-, 1.3.1.9
   NADH + H+ + (2E)-Octadecenoyl-[acp] ⇌ NAD + Stearoyl-[acyl-carrier protein]  (cytosol)
   Genes: FNEF8-bin_6_._genome_._CDS_._4112

22. Octanoyl acyl carrier protein malonyl CoA C acyltransferasedecarboxylating oxoacyl and enoyl reducing, EC 1.3.1.9, 2.3.1.86
   NADH + H+ + (2E)-Octenoyl-[acp] → NAD + Octanoyl-ACP  (cytosol)
   Genes: FNEF8-bin_6_._genome_._CDS_._4112

23. Palmitate:CoA ligase (AMP-forming), EC 6.2.1.3
   ATP + CoA + Palmitate → PPi + AMP + H+ + Palmitoyl-CoA  (cytosol)
   Genes: FNEF8-bin_6_._genome_._CDS_._4498 or FNEF8-bin_6_._genome_._CDS_._3977 or FNEF8-bin_6_._genome_._CDS_._4520 or FNEF8-bin_6_._genome_._CDS_._4484

24. Hexadecanoyl acyl carrier protein malonyl CoA C acyltransferasedecarboxylating oxoacyl and enoyl reducing, EC 1.3.1.9, 2.3.1.86
   NADH + H+ + (2E)-Hexadecenoyl-[acp] → NAD + hexadecanoyl-acp  (cytosol)
   Genes: FNEF8-bin_6_._genome_._CDS_._4112

25. Tetradecanoyl acyl carrier protein malonyl CoA C acyltransferasedecarboxylating oxoacyl and enoyl reducing, EC 1.3.1.9, 2.3.1.86
   NADH + H+ + (2E)-Tetradecenoyl-[acp] → NAD + Myristoyl-ACP  (cytosol)
   Genes: FNEF8-bin_6_._genome_._CDS_._4112

26. Hexanoyl acyl carrier protein malonyl CoA C acyltransferasedecarboxylating oxoacyl and enoyl reducing, EC 1.3.1.9, 2.3.1.86
   NADH + H+ + (2E)-Hexenoyl-[acp] → NAD + Hexanoyl-ACP  (cytosol)
   Genes: FNEF8-bin_6_._genome_._CDS_._4112

Subsystem: Fatty acid biosynthesis